AGORA2 Streptococcus sobrinus TCI 16: Purine synthesis
Organism: Streptococcus sobrinus TCI 16
10 reactions and 9 genes.

1. adenylsuccinate lyase (ADSL1r), EC 4.3.2.2
   N6-(1,2-Dicarboxyethyl)-AMP <-> AMP + Fumarate  (cytosol)
   Genes: IYY_RS0108470

2. adenylosuccinate lyase (ADSL2r), EC 4.3.2.2
   (S)-2-[5-Amino-1-(5-phospho-D-ribosyl)imidazole-4-carboxamido]succinate <-> 5-Amino-1-(5-Phospho-D-ribosyl)imidazole-4-carboxamide + Fumarate  (cytosol)
   Genes: IYY_RS0108470

3. Phosphoribosylaminoimidazolecarboxamide Formyltransferase (AICART), EC 2.1.2.3
   10-Formyltetrahydrofolate + 5-Amino-1-(5-Phospho-D-ribosyl)imidazole-4-carboxamide <-> 5-Formamido-1-(5-phospho-D-ribosyl)imidazole-4-carboxamide + 5,6,7,8-Tetrahydrofolate  (cytosol)
   Genes: IYY_RS0110570 and IYY_RS0110570

4. IMP Cyclohydrolase (IMPC), EC 2.1.2.3, 3.5.4.10
   H2O + IMP <-> 5-Formamido-1-(5-phospho-D-ribosyl)imidazole-4-carboxamide  (cytosol)
   Genes: IYY_RS0110570 and IYY_RS0110570

5. Glutamine Phosphoribosyldiphosphate Amidotransferase (GLUPRT), EC 2.4.2.14
   L-glutamine + H2O + 5-Phospho-alpha-D-ribose 1-diphosphate -> L-glutamate + Diphosphate + 5-Phospho-beta-D-ribosylamine  (cytosol)
   Genes: IYY_RS0109175

6. phosphoribosylglycinamide synthetase (PRAGS), EC 6.3.4.13
   ATP + Glycine + 5-Phospho-beta-D-ribosylamine -> ADP + N1-(5-Phospho-D-ribosyl)glycinamide + H+ + phosphate  (cytosol)
   Genes: IYY_RS0110050

7. phosphoribosylglycinamide formyltransferase, irreversible (GARFTi), EC 2.1.2.2
   10-Formyltetrahydrofolate + N1-(5-Phospho-D-ribosyl)glycinamide -> N2-Formyl-N1-(5-phospho-D-ribosyl)glycinamide + H+ + 5,6,7,8-Tetrahydrofolate  (cytosol)
   Genes: IYY_RS0109630

8. phosphoribosylaminoimidazole synthase (PRAIS), EC 6.3.3.1
   ATP + 2-(Formamido)-N1-(5-phospho-D-ribosyl)acetamidine -> ADP + 5-amino-1-(5-phospho-D-ribosyl)imidazole + 2 H+ + phosphate  (cytosol)
   Genes: IYY_RS01000000112225

9. Phosphoribosylaminoimidazole carboxylase (AIRC4), EC 4.1.1.21
   5-amino-1-(5-phospho-D-ribosyl)imidazole + ATP + Bicarbonate -> 5-amino-1-(5-phospho-D-ribosyl)imidazole-4-carboxylate + ADP + H+ + phosphate  (cytosol)
   Genes: IYY_RS0109200 and IYY_RS0109195

10. phosphoribosylaminoimidazolesuccinocarboxamide synthase (PRASCSi), EC 6.3.2.6
   5-amino-1-(5-phospho-D-ribosyl)imidazole-4-carboxylate + L-aspartate + ATP -> (S)-2-[5-Amino-1-(5-phospho-D-ribosyl)imidazole-4-carboxamido]succinate + ADP + H+ + phosphate  (cytosol)
   Genes: IYY_RS0110160